EColiGenomeScale (ECGS) (klamt-lab/CommModelPy): Cell Envelope Biosynthesis
Organism: an organism or community that the file does not name
134 reactions.
The model file names no subsystems; reactions are grouped by the subsystem or pathway that their identifiers have in BiGG, VMH, KEGG or MetaCyc, so a group may be only a fragment of its pathway.

1. 3-oxoacyl-[acyl-carrier-protein] reductase (n-C4:0), EC 1.1.1.100
   Acetoacetyl-ACP + H+ + Nicotinamideadeninedinucleotidephosphate-reduced ⇌ (3R)-3-Hydroxyacyl-[acyl-carrierprotein] + Nicotinamideadeninedinucleotidephosphate  (cytosol)

2. 3-hydroxyacyl-[acyl-carrier-protein] dehydratase (n-C4:0), EC 4.2.1.58
   (3R)-3-Hydroxyacyl-[acyl-carrierprotein] → But-2-enoyl-[acyl-carrierprotein] + H2O  (cytosol)

3. Enoyl-[acyl-carrier-protein] reductase (NADH) (n-C4:0), EC 2.3.1.-
   But-2-enoyl-[acyl-carrierprotein] + H+ + Nicotinamideadeninedinucleotide-reduced → Butyryl-ACP(n-C4:0ACP) + Nicotinamideadeninedinucleotide  (cytosol)

4. 3-oxoacyl-[acyl-carrier-protein] synthase (n-C6:0), EC 2.3.1.86
   Butyryl-ACP(n-C4:0ACP) + H+ + Malonyl-[acyl-carrierprotein] → 3-Oxohexanoyl-[acyl-carrierprotein] + acylcarrierprotein + CO2  (cytosol)

5. 3-oxoacyl-[acyl-carrier-protein] reductase (n-C6:0), EC 1.1.1.100, 2.3.1.-, 2.3.1.85
   3-Oxohexanoyl-[acyl-carrierprotein] + H+ + Nicotinamideadeninedinucleotidephosphate-reduced ⇌ (R)-3-Hydroxyhexanoyl-[acyl-carrierprotein] + Nicotinamideadeninedinucleotidephosphate  (cytosol)

6. 3-hydroxyacyl-[acyl-carrier-protein] dehydratase (n-C6:0), EC 2.3.1.-, 2.3.1.85, 2.3.1.86
   (R)-3-Hydroxyhexanoyl-[acyl-carrierprotein] → H2O + trans-Hex-2-enoyl-[acyl-carrierprotein]  (cytosol)

7. Enoyl-[acyl-carrier-protein] reductase (NADH) (n-C6:0), EC 2.3.1.-
   H+ + Nicotinamideadeninedinucleotide-reduced + trans-Hex-2-enoyl-[acyl-carrierprotein] → Hexanoyl-ACP(n-C6:0ACP) + Nicotinamideadeninedinucleotide  (cytosol)

8. 3-oxoacyl-[acyl-carrier-protein] synthase (n-C8:0), EC 2.3.1.86
   H+ + Hexanoyl-ACP(n-C6:0ACP) + Malonyl-[acyl-carrierprotein] → 3-Oxooctanoyl-[acyl-carrierprotein] + acylcarrierprotein + CO2  (cytosol)

9. 3-oxoacyl-[acyl-carrier-protein] reductase (n-C8:0), EC 1.1.1.100, 2.3.1.-, 2.3.1.85
   3-Oxooctanoyl-[acyl-carrierprotein] + H+ + Nicotinamideadeninedinucleotidephosphate-reduced ⇌ (R)-3-Hydroxyoctanoyl-[acyl-carrierprotein] + Nicotinamideadeninedinucleotidephosphate  (cytosol)

10. 3-hydroxyacyl-[acyl-carrier-protein] dehydratase (n-C8:0), EC 2.3.1.-, 2.3.1.85, 2.3.1.86
   (R)-3-Hydroxyoctanoyl-[acyl-carrierprotein] → H2O + trans-Oct-2-enoyl-[acyl-carrierprotein]  (cytosol)

11. Enoyl-[acyl-carrier-protein] reductase (NADH) (n-C8:0), EC 2.3.1.-
   H+ + Nicotinamideadeninedinucleotide-reduced + trans-Oct-2-enoyl-[acyl-carrierprotein] → Nicotinamideadeninedinucleotide + Octanoyl-ACP(n-C8:0ACP)  (cytosol)

12. UDP-N-acetyl-D-mannosamine oxidoreductase, EC 1.1.1.336
   H2O + 2 Nicotinamideadeninedinucleotide + UDP-N-acetyl-D-mannosamine → 3 H+ + 2 Nicotinamideadeninedinucleotide-reduced + UDP-N-acetyl-D-mannosaminouronate  (cytosol)

13. Enoyl-[acyl-carrier-protein] reductase (NADH) (n-C10:0), EC 2.3.1.-
   H+ + Nicotinamideadeninedinucleotide-reduced + trans-Dec-2-enoyl-[acyl-carrierprotein] → Decanoyl-ACP(n-C10:0ACP) + Nicotinamideadeninedinucleotide  (cytosol)

14. 3-oxoacyl-[acyl-carrier-protein] synthase (n-C12:0), EC 2.3.1.86
   Decanoyl-ACP(n-C10:0ACP) + H+ + Malonyl-[acyl-carrierprotein] → 3-Oxododecanoyl-[acyl-carrierprotein] + acylcarrierprotein + CO2  (cytosol)

15. 3-oxoacyl-[acyl-carrier-protein] reductase (n-C12:0), EC 1.1.1.100, 2.3.1.-, 2.3.1.85
   3-Oxododecanoyl-[acyl-carrierprotein] + H+ + Nicotinamideadeninedinucleotidephosphate-reduced ⇌ (R)-3-Hydroxydodecanoyl-[acyl-carrierprotein] + Nicotinamideadeninedinucleotidephosphate  (cytosol)

16. 3-hydroxyacyl-[acyl-carrier-protein] dehydratase (n-C12:0), EC 2.3.1.-, 2.3.1.85, 2.3.1.86
   (R)-3-Hydroxydodecanoyl-[acyl-carrierprotein] → H2O + trans-Dodec-2-enoyl-[acyl-carrierprotein]  (cytosol)

17. Enoyl-[acyl-carrier-protein] reductase (NADH) (n-C12:0), EC 2.3.1.-
   H+ + Nicotinamideadeninedinucleotide-reduced + trans-Dodec-2-enoyl-[acyl-carrierprotein] → Dodecanoyl-ACP(n-C12:0ACP) + Nicotinamideadeninedinucleotide  (cytosol)

18. 3-oxoacyl-[acyl-carrier-protein] synthase (n-C14:0), EC 2.3.1.86
   Dodecanoyl-ACP(n-C12:0ACP) + H+ + Malonyl-[acyl-carrierprotein] → 3-Oxotetradecanoyl-[acyl-carrierprotein] + acylcarrierprotein + CO2  (cytosol)

19. 3-oxoacyl-[acyl-carrier-protein] reductase (n-C14:0), EC 1.1.1.100, 2.3.1.-, 2.3.1.85
   3-Oxotetradecanoyl-[acyl-carrierprotein] + H+ + Nicotinamideadeninedinucleotidephosphate-reduced ⇌ (R)-3-Hydroxytetradecanoyl-[acyl-carrierprotein] + Nicotinamideadeninedinucleotidephosphate  (cytosol)

20. 3-hydroxyacyl-[acyl-carrier-protein] dehydratase (n-C14:0), EC 2.3.1.-, 2.3.1.85, 2.3.1.86
   (R)-3-Hydroxytetradecanoyl-[acyl-carrierprotein] → H2O + trans-Tetradec-2-enoyl-[acyl-carrierprotein]  (cytosol)

21. Enoyl-[acyl-carrier-protein] reductase (NADH) (n-C14:0), EC 2.3.1.-
   H+ + Nicotinamideadeninedinucleotide-reduced + trans-Tetradec-2-enoyl-[acyl-carrierprotein] → Myristoyl-ACP(n-C14:0ACP) + Nicotinamideadeninedinucleotide  (cytosol)

22. 3-oxoacyl-[acyl-carrier-protein] synthase (n-C16:0), EC 2.3.1.86
   H+ + Malonyl-[acyl-carrierprotein] + Myristoyl-ACP(n-C14:0ACP) → 3-Oxohexadecanoyl-[acyl-carrierprotein] + acylcarrierprotein + CO2  (cytosol)

23. 3-oxoacyl-[acyl-carrier-protein] reductase (n-C16:0), EC 1.1.1.100, 2.3.1.-, 2.3.1.85
   3-Oxohexadecanoyl-[acyl-carrierprotein] + H+ + Nicotinamideadeninedinucleotidephosphate-reduced ⇌ R-3-hydroxypalmitoyl-[acyl-carrierprotein] + Nicotinamideadeninedinucleotidephosphate  (cytosol)

24. 3-hydroxyacyl-[acyl-carrier-protein] dehydratase (n-C16:0), EC 2.3.1.-, 2.3.1.85, 2.3.1.86
   R-3-hydroxypalmitoyl-[acyl-carrierprotein] → H2O + trans-Hexadec-2-enoyl-[acyl-carrierprotein]  (cytosol)

25. Enoyl-[acyl-carrier-protein] reductase (NADH) (n-C16:0), EC 1.3.1.9
   H+ + Nicotinamideadeninedinucleotide-reduced + trans-Hexadec-2-enoyl-[acyl-carrierprotein] → Nicotinamideadeninedinucleotide + Palmitoyl-ACP(n-C16:0ACP)  (cytosol)

26. UDPglucose 6-dehydrogenase, EC 1.1.1.22
   H2O + 2 Nicotinamideadeninedinucleotide + UDPglucose → 3 H+ + 2 Nicotinamideadeninedinucleotide-reduced + UDP-D-glucuronate  (cytosol)

27. Enoyl-[acyl-carrier-protein] reductase (NADH) (n-C12:1), EC 1.3.1.9
   H+ + Nicotinamideadeninedinucleotide-reduced + trans-3-cis-5-dodecenoyl-[acyl-carrierprotein] → cis-dodec-5-enoyl-[acyl-carrierprotein](n-C12:1) + Nicotinamideadeninedinucleotide  (cytosol)

28. 3-oxoacyl-[acyl-carrier-protein] synthase (n-C14:1), EC 2.3.1.41
   cis-dodec-5-enoyl-[acyl-carrierprotein](n-C12:1) + H+ + Malonyl-[acyl-carrierprotein] → 3-oxo-cis-myristol-7-eoyl-[acyl-carrierprotein] + acylcarrierprotein + CO2  (cytosol)

29. 3-oxoacyl-[acyl-carrier-protein] reductase (n-C14:1), EC 1.1.1.100
   3-oxo-cis-myristol-7-eoyl-[acyl-carrierprotein] + H+ + Nicotinamideadeninedinucleotidephosphate-reduced → (R)-3-hydroxy-cis-myristol-7-eoyl-[acyl-carrierprotein] + Nicotinamideadeninedinucleotidephosphate  (cytosol)

30. 3-hydroxyacyl-[acyl-carrier-protein] dehydratase (n-C14:1), EC 4.2.1.61
   (R)-3-hydroxy-cis-myristol-7-eoyl-[acyl-carrierprotein] → H2O + trans-3-cis-7-myristoleoyl-[acyl-carrierprotein]  (cytosol)

31. Enoyl-[acyl-carrier-protein] reductase (NADH) (n-C14:1), EC 1.3.1.9
   H+ + Nicotinamideadeninedinucleotide-reduced + trans-3-cis-7-myristoleoyl-[acyl-carrierprotein] → Nicotinamideadeninedinucleotide + cis-tetradec-7-enoyl-[acyl-carrierprotein](n-C14:1)  (cytosol)

32. 3-oxoacyl-[acyl-carrier-protein] synthase (n-C16:1), EC 2.3.1.41
   H+ + Malonyl-[acyl-carrierprotein] + cis-tetradec-7-enoyl-[acyl-carrierprotein](n-C14:1) → 3-oxo-cis-palm-9-eoyl-[acyl-carrierprotein] + acylcarrierprotein + CO2  (cytosol)

33. 3-oxoacyl-[acyl-carrier-protein] reductase (n-C16:1), EC 1.1.1.100
   3-oxo-cis-palm-9-eoyl-[acyl-carrierprotein] + H+ + Nicotinamideadeninedinucleotidephosphate-reduced → (R)-3-hydroxy-cis-palm-9-eoyl-[acyl-carrierprotein] + Nicotinamideadeninedinucleotidephosphate  (cytosol)

34. 3-hydroxyacyl-[acyl-carrier-protein] dehydratase (n-C16:1), EC 4.2.1.61
   (R)-3-hydroxy-cis-palm-9-eoyl-[acyl-carrierprotein] → H2O + trans-3-cis-9-palmitoleoyl-[acyl-carrierprotein]  (cytosol)

35. Enoyl-[acyl-carrier-protein] reductase (NADH) (n-C16:1), EC 1.3.1.9
   H+ + Nicotinamideadeninedinucleotide-reduced + trans-3-cis-9-palmitoleoyl-[acyl-carrierprotein] → cis-hexadec-9-enoyl-[acyl-carrierprotein](n-C16:1) + Nicotinamideadeninedinucleotide  (cytosol)

36. 3-oxoacyl-[acyl-carrier-protein] synthase (n-C18:1), EC 2.3.1.179
   H+ + cis-hexadec-9-enoyl-[acyl-carrierprotein](n-C16:1) + Malonyl-[acyl-carrierprotein] → 3-oxo-cis-vacc-11-enoyl-[acyl-carrierprotein] + acylcarrierprotein + CO2  (cytosol)

37. 3-oxoacyl-[acyl-carrier-protein] reductase (n-C18:1), EC 1.1.1.100
   3-oxo-cis-vacc-11-enoyl-[acyl-carrierprotein] + H+ + Nicotinamideadeninedinucleotidephosphate-reduced → (R)-3-hydroxy-cis-vacc-11-enoyl-[acyl-carrierprotein] + Nicotinamideadeninedinucleotidephosphate  (cytosol)

38. 3-hydroxyacyl-[acyl-carrier-protein] dehydratase (n-C18:1), EC 4.2.1.61
   (R)-3-hydroxy-cis-vacc-11-enoyl-[acyl-carrierprotein] → H2O + trans-3-cis-11-vacceoyl-[acyl-carrierprotein]  (cytosol)

39. Enoyl-[acyl-carrier-protein] reductase (NADH) (n-C18:1), EC 1.3.1.9
   H+ + Nicotinamideadeninedinucleotide-reduced + trans-3-cis-11-vacceoyl-[acyl-carrierprotein] → Nicotinamideadeninedinucleotide + cis-octadec-11-enoyl-[acyl-carrierprotein](n-C18:1)  (cytosol)

40. Enoyl-[acyl-carrier-protein] reductase (NADPH) (n-C18:1), EC 1.3.1.10
   H+ + Nicotinamideadeninedinucleotidephosphate-reduced + trans-3-cis-11-vacceoyl-[acyl-carrierprotein] → Nicotinamideadeninedinucleotidephosphate + cis-octadec-11-enoyl-[acyl-carrierprotein](n-C18:1)  (cytosol)

41. 3-oxoacyl-[acyl-carrier-protein] reductase (n-C10:0), EC 1.1.1.100, 2.3.1.-, 2.3.1.85
   3-Oxodecanoyl-[acyl-carrierprotein] + H+ + Nicotinamideadeninedinucleotidephosphate-reduced ⇌ (R)-3-Hydroxydecanoyl-[acyl-carrierprotein] + Nicotinamideadeninedinucleotidephosphate  (cytosol)

42. 3-hydroxyacyl-[acyl-carrier-protein] dehydratase (n-C10:0), EC 2.3.1.-, 2.3.1.85, 2.3.1.86
   (R)-3-Hydroxydecanoyl-[acyl-carrierprotein] → H2O + trans-Dec-2-enoyl-[acyl-carrierprotein]  (cytosol)

43. Enoyl-[acyl-carrier-protein] reductase (NADPH) (n-C10:0), EC 2.3.1.86
   H+ + Nicotinamideadeninedinucleotidephosphate-reduced + trans-Dec-2-enoyl-[acyl-carrierprotein] → Decanoyl-ACP(n-C10:0ACP) + Nicotinamideadeninedinucleotidephosphate  (cytosol)

44. Fatty-acyl-ACP hydrolase, EC 3.1.2.21
   Decanoyl-ACP(n-C10:0ACP) + H2O → acylcarrierprotein + Decanoate(n-C10:0) + H+  (cytosol)

45. Acyl-[acyl-carrier-protein] synthetase (n-C14:0), EC 6.2.1.20
   acylcarrierprotein + ATP + tetradecanoate(n-C14:0) → AMP + Myristoyl-ACP(n-C14:0ACP) + Diphosphate  (cytosol)

46. Fatty-acyl-ACP hydrolase, EC 3.1.2.14
   H2O + Myristoyl-ACP(n-C14:0ACP) → acylcarrierprotein + H+ + tetradecanoate(n-C14:0)  (cytosol)

47. Acyl-[acyl-carrier-protein] synthetase  (n-C14:1), EC 6.2.1.20
   acylcarrierprotein + ATP + tetradecenoate(n-C14:1) → AMP + Diphosphate + cis-tetradec-7-enoyl-[acyl-carrierprotein](n-C14:1)  (cytosol)

48. Fatty-acyl-ACP hydrolase, EC 3.1.2.14
   H2O + cis-tetradec-7-enoyl-[acyl-carrierprotein](n-C14:1) → acylcarrierprotein + H+ + tetradecenoate(n-C14:1)  (cytosol)

49. Acyl-[acyl-carrier-protein] synthetase  (n-C16:0), EC 6.2.1.20
   acylcarrierprotein + ATP + Hexadecanoate(n-C16:0) → AMP + Palmitoyl-ACP(n-C16:0ACP) + Diphosphate  (cytosol)

50. 3-oxoacyl-[acyl-carrier-protein] synthase (n-C18:0), EC 2.3.1.41
   H+ + Malonyl-[acyl-carrierprotein] + Palmitoyl-ACP(n-C16:0ACP) → 3-Oxooctadecanoyl-[acyl-carrierprotein] + acylcarrierprotein + CO2  (cytosol)

51. 3-oxoacyl-[acyl-carrier-protein] reductase (n-C18:0), EC 1.1.1.100
   3-Oxooctadecanoyl-[acyl-carrierprotein] + H+ + Nicotinamideadeninedinucleotidephosphate-reduced ⇌ (R)-3-Hydroxyoctadecanoyl-[acyl-carrierprotein] + Nicotinamideadeninedinucleotidephosphate  (cytosol)

52. 3-hydroxyacyl-[acyl-carrier-protein] dehydratase (n-C18:0), EC 2.3.1.-, 4.2.1.-, 4.2.1.61
   (R)-3-Hydroxyoctadecanoyl-[acyl-carrierprotein] → H2O + trans-octadec-2-enoyl-[acyl-carrierprotein]  (cytosol)

53. Enoyl-[acyl-carrier-protein] reductase (NADH) (n-C18:0), EC 1.3.1.9
   H+ + Nicotinamideadeninedinucleotide-reduced + trans-octadec-2-enoyl-[acyl-carrierprotein] → Nicotinamideadeninedinucleotide + Octadecanoyl-ACP(n-C18:0ACP)  (cytosol)

54. Enoyl-[acyl-carrier-protein] reductase (NADPH) (n-C18:0), EC 1.3.1.10
   H+ + Nicotinamideadeninedinucleotidephosphate-reduced + trans-octadec-2-enoyl-[acyl-carrierprotein] → Nicotinamideadeninedinucleotidephosphate + Octadecanoyl-ACP(n-C18:0ACP)  (cytosol)

55. Acyl-[acyl-carrier-protein] synthetase  (n-C16:1)
   acylcarrierprotein + ATP + Hexadecenoate(n-C16:1) → AMP + cis-hexadec-9-enoyl-[acyl-carrierprotein](n-C16:1) + Diphosphate  (cytosol)

56. Fatty-acyl-ACP hydrolase, EC 3.1.2.14
   H2O + cis-hexadec-9-enoyl-[acyl-carrierprotein](n-C16:1) → acylcarrierprotein + H+ + Hexadecenoate(n-C16:1)  (cytosol)

57. Acyl-[acyl-carrier-protein] synthetase  (n-C18:1)
   acylcarrierprotein + ATP + octadecenoate(n-C18:1) → AMP + cis-octadec-11-enoyl-[acyl-carrierprotein](n-C18:1) + Diphosphate  (cytosol)

58. Acyl-[acyl-carrier-protein] synthetase  (n-C18:0), EC 6.2.1.20
   acylcarrierprotein + ATP + octadecanoate(n-C18:0) → AMP + Octadecanoyl-ACP(n-C18:0ACP) + Diphosphate  (cytosol)

59. Acyl-[acyl-carrier-protein] synthetase  (n-C12:0), EC 6.2.1.
   acylcarrierprotein + ATP + Dodecanoate(n-C12:0) → AMP + Dodecanoyl-ACP(n-C12:0ACP) + Diphosphate  (cytosol)

60. Fatty-acyl-ACP hydrolase, EC 3.1.2.21
   Dodecanoyl-ACP(n-C12:0ACP) + H2O → acylcarrierprotein + Dodecanoate(n-C12:0) + H+  (cytosol)

61. Acyl-[acyl-carrier-protein] synthetase  (n-C10:0), EC 6.2.1.20
   acylcarrierprotein + ATP + Decanoate(n-C10:0) → AMP + Decanoyl-ACP(n-C10:0ACP) + Diphosphate  (cytosol)

62. Acyl-[acyl-carrier-protein] synthetase  (n-C8:0), EC 6.2.1.
   acylcarrierprotein + ATP + octanoate(n-C8:0) → AMP + Octanoyl-ACP(n-C8:0ACP) + Diphosphate  (cytosol)

63. 3-oxoacyl-[acyl-carrier-protein] synthase (n-C10:0), EC 2.3.1.86
   H+ + Malonyl-[acyl-carrierprotein] + Octanoyl-ACP(n-C8:0ACP) → 3-Oxodecanoyl-[acyl-carrierprotein] + acylcarrierprotein + CO2  (cytosol)

64. Fatty-acyl-ACP hydrolase, EC 3.1.2.21
   H2O + Octanoyl-ACP(n-C8:0ACP) → acylcarrierprotein + H+ + octanoate(n-C8:0)  (cytosol)

65. Fatty-acyl-ACP hydrolase, EC 3.1.2.14
   H2O + Palmitoyl-ACP(n-C16:0ACP) → acylcarrierprotein + H+ + Hexadecanoate(n-C16:0)  (cytosol)

66. Trans-2-decenoyl-ACP isomerase
   trans-Dec-2-enoyl-[acyl-carrierprotein] ⇌ cis-dec-3-enoyl-[acyl-carrierprotein](n-C10:1)  (cytosol)

67. 3-oxoacyl-[acyl-carrier-protein] synthase (n-C12:1), EC 2.3.1.41
   cis-dec-3-enoyl-[acyl-carrierprotein](n-C10:1) + H+ + Malonyl-[acyl-carrierprotein] → 3-oxo-cis-dodec-5-enoyl-[acyl-carrierprotein] + acylcarrierprotein + CO2  (cytosol)

68. 3-oxoacyl-[acyl-carrier-protein] reductase (n-C12:1), EC 1.1.1.100
   3-oxo-cis-dodec-5-enoyl-[acyl-carrierprotein] + H+ + Nicotinamideadeninedinucleotidephosphate-reduced → (R)-3-hydroxy-cis-dodec-5-enoyl-[acyl-carrierprotein] + Nicotinamideadeninedinucleotidephosphate  (cytosol)

69. 3-hydroxyacyl-[acyl-carrier-protein] dehydratase (n-C12:1), EC 4.2.1.61
   (R)-3-hydroxy-cis-dodec-5-enoyl-[acyl-carrierprotein] → H2O + trans-3-cis-5-dodecenoyl-[acyl-carrierprotein]  (cytosol)

70. Enoyl-[acyl-carrier-protein] reductase (NADPH) (n-C12:1), EC 1.3.1.10
   H+ + Nicotinamideadeninedinucleotidephosphate-reduced + trans-3-cis-5-dodecenoyl-[acyl-carrierprotein] → cis-dodec-5-enoyl-[acyl-carrierprotein](n-C12:1) + Nicotinamideadeninedinucleotidephosphate  (cytosol)

71. Enoyl-[acyl-carrier-protein] reductase (NADPH) (n-C16:1), EC 1.3.1.10
   H+ + Nicotinamideadeninedinucleotidephosphate-reduced + trans-3-cis-9-palmitoleoyl-[acyl-carrierprotein] → cis-hexadec-9-enoyl-[acyl-carrierprotein](n-C16:1) + Nicotinamideadeninedinucleotidephosphate  (cytosol)

72. Enoyl-[acyl-carrier-protein] reductase (NADPH) (n-C14:1), EC 1.3.1.10
   H+ + Nicotinamideadeninedinucleotidephosphate-reduced + trans-3-cis-7-myristoleoyl-[acyl-carrierprotein] → Nicotinamideadeninedinucleotidephosphate + cis-tetradec-7-enoyl-[acyl-carrierprotein](n-C14:1)  (cytosol)

73. Enoyl-[acyl-carrier-protein] reductase (NADPH) (n-C16:0), EC 1.3.1.10
   H+ + Nicotinamideadeninedinucleotidephosphate-reduced + trans-Hexadec-2-enoyl-[acyl-carrierprotein] → Nicotinamideadeninedinucleotidephosphate + Palmitoyl-ACP(n-C16:0ACP)  (cytosol)

74. Enoyl-[acyl-carrier-protein] reductase (NADPH) (n-C14:0), EC 2.3.1.86
   H+ + Nicotinamideadeninedinucleotidephosphate-reduced + trans-Tetradec-2-enoyl-[acyl-carrierprotein] → Myristoyl-ACP(n-C14:0ACP) + Nicotinamideadeninedinucleotidephosphate  (cytosol)

75. Enoyl-[acyl-carrier-protein] reductase (NADPH) (n-C12:0), EC 2.3.1.86
   H+ + Nicotinamideadeninedinucleotidephosphate-reduced + trans-Dodec-2-enoyl-[acyl-carrierprotein] → Dodecanoyl-ACP(n-C12:0ACP) + Nicotinamideadeninedinucleotidephosphate  (cytosol)

76. UDP-N-acetyl-D-mannosaminuronic acid transferase, EC 2.4.1.180
   UDP-N-acetyl-D-mannosaminouronate + UndecaprenyldiphosphoN-acetyl-glucosamine → H+ + UDP + Undecaprenyl-diphospho-N-acetylglucosamine-N-acetylmannosaminuronate  (cytosol)

77. DTDP-N-4-acetamido-4,6-dideoxy-D-galactose transferase, EC 2.4.1.325
   dTDP-4-acetamido-4,6-dideoxy-D-galactose + Undecaprenyl-diphospho-N-acetylglucosamine-N-acetylmannosaminuronate → dTDP + H+ + Undecaprenyl-diphosphoN-acetylglucosamine-N-acetylmannosaminuronate-N-acetamido-4,6-dideoxy-D-galactose  (cytosol)

78. Enoyl-[acyl-carrier-protein] reductase (NADPH) (n-C8:0), EC 2.3.1.86
   H+ + Nicotinamideadeninedinucleotidephosphate-reduced + trans-Oct-2-enoyl-[acyl-carrierprotein] → Nicotinamideadeninedinucleotidephosphate + Octanoyl-ACP(n-C8:0ACP)  (cytosol)

79. Enoyl-[acyl-carrier-protein] reductase (NADPH) (n-C6:0), EC 2.3.1.86
   H+ + Nicotinamideadeninedinucleotidephosphate-reduced + trans-Hex-2-enoyl-[acyl-carrierprotein] → Hexanoyl-ACP(n-C6:0ACP) + Nicotinamideadeninedinucleotidephosphate  (cytosol)

80. Enoyl-[acyl-carrier-protein] reductase (NADPH) (n-C4:0), EC 2.3.1.86
   But-2-enoyl-[acyl-carrierprotein] + H+ + Nicotinamideadeninedinucleotidephosphate-reduced → Butyryl-ACP(n-C4:0ACP) + Nicotinamideadeninedinucleotidephosphate  (cytosol)

81. D-alanine-D-alanine ligase (reversible), EC 6.3.2.4
   2 D-Alanine + ATP ⇌ ADP + D-Alanyl-D-alanine + H+ + Phosphate  (cytosol)

82. UDP-N-acetylmuramoyl-L-alanyl-D-glutamyl-meso-2,6-diaminopimeloyl-D-alanyl-D-alanine synthetase, EC 6.3.2.10
   D-Alanyl-D-alanine + ATP + UDP-N-acetylmuramoyl-L-alanyl-D-gamma-glutamyl-meso-2,6-diaminopimelate → ADP + H+ + Phosphate + UDP-N-acetylmuramoyl-L-alanyl-D-glutamyl-meso-2,6-diaminopimeloyl-D-alanyl-D-alanine  (cytosol)

83. Phospho-N-acetylmuramoyl-pentapeptide-transferase (meso-2,6-diaminopimelate), EC 2.7.8.13
   Undecaprenylphosphate + UDP-N-acetylmuramoyl-L-alanyl-D-glutamyl-meso-2,6-diaminopimeloyl-D-alanyl-D-alanine → Undecaprenyl-diphospho-N-acetylmuramoyl-L-alanyl-D-glutamyl-meso-2,6-diaminopimeloyl-D-alanyl-D-alanine + UMP  (cytosol)

84. UDP-N-acetylglucosamine-N-acetylmuramyl-(pentapeptide)pyrophosphoryl-undecaprenol N-acetylglucosamine transferase, EC 2.4.1.227
   UDP-N-acetyl-D-glucosamine + Undecaprenyl-diphospho-N-acetylmuramoyl-L-alanyl-D-glutamyl-meso-2,6-diaminopimeloyl-D-alanyl-D-alanine → H+ + Undecaprenyl-diphospho-N-acetylmuramoyl-(N-acetylglucosamine)-L-ala-D-glu-meso-2,6-diaminopimeloyl-D-ala-D-ala + UDP  (cytosol)

85. Ethanolamine ammonia-lyase, EC 4.3.1.7
   Ethanolamine → Acetaldehyde + Ammonium  (cytosol)

86. Glucosamine-1-phosphate N-acetyltransferase, EC 2.3.1.157, 2.3.1.4
   Acetyl-CoA + D-Glucosamine1-phosphate → N-Acetyl-D-glucosamine1-phosphate + CoenzymeA + H+  (cytosol)

87. UDP-N-acetylglucosamine diphosphorylase, EC 2.7.7.23
   N-Acetyl-D-glucosamine1-phosphate + H+ + UTP → Diphosphate + UDP-N-acetyl-D-glucosamine  (cytosol)

88. UDP-N-acetylglucosamine:undecaprenylphosphate N-acetylglucosamine -1-phosphate transferase
   UDP-N-acetyl-D-glucosamine + Undecaprenylphosphate → UMP + UndecaprenyldiphosphoN-acetyl-glucosamine  (cytosol)

89. UDP-N-acetylglucosamine 2-epimerase, EC 5.1.3.14
   UDP-N-acetyl-D-glucosamine ⇌ UDP-N-acetyl-D-mannosamine  (cytosol)

90. UDP-N-acetylglucosamine 1-carboxyvinyltransferase, EC 2.5.1.7
   Phosphoenolpyruvate + UDP-N-acetyl-D-glucosamine → Phosphate + UDP-N-acetyl-3-O-(1-carboxyvinyl)-D-glucosamine  (cytosol)

91. UDP-N-acetylenolpyruvoylglucosamine reductase, EC 1.3.1.98
   H+ + Nicotinamideadeninedinucleotidephosphate-reduced + UDP-N-acetyl-3-O-(1-carboxyvinyl)-D-glucosamine → Nicotinamideadeninedinucleotidephosphate + UDP-N-acetylmuramate  (cytosol)

92. UDP-N-acetylmuramoyl-L-alanine synthetase, EC 6.3.2.8
   L-Alanine + ATP + UDP-N-acetylmuramate → ADP + H+ + Phosphate + UDP-N-acetylmuramoyl-L-alanine  (cytosol)

93. UDP-N-acetylmuramoyl-L-alanyl-D-glutamate synthetase, EC 6.3.2.9
   ATP + D-Glutamate + UDP-N-acetylmuramoyl-L-alanine → ADP + H+ + Phosphate + UDP-N-acetylmuramoyl-L-alanyl-D-glutamate  (cytosol)

94. UDP-N-acetylmuramoyl-L-alanyl-D-glutamyl-meso-2,6-diaminopimelate synthetase, EC 6.3.2.13
   meso-2,6-Diaminoheptanedioate + ATP + UDP-N-acetylmuramoyl-L-alanyl-D-glutamate → ADP + H+ + Phosphate + UDP-N-acetylmuramoyl-L-alanyl-D-gamma-glutamyl-meso-2,6-diaminopimelate  (cytosol)

95. Fatty-acid-CoA ligase (decanoate transport via vectoral Co-A coupling)
   ATP [cytosol] + CoenzymeA [cytosol] + Decanoate(n-C10:0) [periplasm] + H+ [periplasm] → AMP [cytosol] + Decanoyl-CoA(n-C10:0CoA) [cytosol] + H+ [cytosol] + Diphosphate [cytosol]

96. Fatty-acid-CoA thioesterase (decanoate), EC 3.1.2.2
   Decanoyl-CoA(n-C10:0CoA) + H2O → CoenzymeA + Decanoate(n-C10:0) + H+  (cytosol)

97. Fatty-acid-CoA ligase (dodecanoate transport via vectoral Co-A coupling)
   ATP [cytosol] + CoenzymeA [cytosol] + Dodecanoate(n-C12:0) [periplasm] + H+ [periplasm] → AMP [cytosol] + Dodecanoyl-CoA(n-C12:0CoA) [cytosol] + H+ [cytosol] + Diphosphate [cytosol]

98. Fatty-acid-CoA thioesterase (dodecanoate), EC 3.1.2.2
   Dodecanoyl-CoA(n-C12:0CoA) + H2O → CoenzymeA + Dodecanoate(n-C12:0) + H+  (cytosol)

99. Fatty-acid-CoA ligase (tetradecanoate transport via vectoral Co-A coupling)
   ATP [cytosol] + CoenzymeA [cytosol] + H+ [periplasm] + tetradecanoate(n-C14:0) [periplasm] → AMP [cytosol] + H+ [cytosol] + Diphosphate [cytosol] + Tetradecanoyl-CoA(n-C14:0CoA) [cytosol]

100. Fatty-acid-CoA thioesterase (tetradecanoate), EC 3.1.2.2
   H2O + Tetradecanoyl-CoA(n-C14:0CoA) → CoenzymeA + H+ + tetradecanoate(n-C14:0)  (cytosol)

101. Fatty-acid-CoA ligase (tetradecenoate transport via vectoral Co-A coupling)
   ATP [cytosol] + CoenzymeA [cytosol] + H+ [periplasm] + tetradecenoate(n-C14:1) [periplasm] → AMP [cytosol] + H+ [cytosol] + Diphosphate [cytosol] + Tetradecenoyl-CoA(n-C14:1CoA) [cytosol]

102. Fatty-acid-CoA thioesterase (tetradecenoate)
   H2O + Tetradecenoyl-CoA(n-C14:1CoA) → CoenzymeA + H+ + tetradecenoate(n-C14:1)  (cytosol)

103. Fatty-acid-CoA ligase (hexadecanoate transport via vectoral Co-A coupling)
   ATP [cytosol] + CoenzymeA [cytosol] + H+ [periplasm] + Hexadecanoate(n-C16:0) [periplasm] → AMP [cytosol] + H+ [cytosol] + Palmitoyl-CoA(n-C16:0CoA) [cytosol] + Diphosphate [cytosol]

104. Fatty-acid-CoA thioesterase (hexadecanoate), EC 3.1.2.2, 3.1.2.22
   H2O + Palmitoyl-CoA(n-C16:0CoA) → CoenzymeA + H+ + Hexadecanoate(n-C16:0)  (cytosol)

105. Fatty-acid-CoA ligase (hexadecenoate transport via vectoral Co-A coupling)
   ATP [cytosol] + CoenzymeA [cytosol] + H+ [periplasm] + Hexadecenoate(n-C16:1) [periplasm] → AMP [cytosol] + H+ [cytosol] + Hexadecenoyl-CoA(n-C16:1CoA) [cytosol] + Diphosphate [cytosol]

106. Fatty-acid-CoA thioesterase (hexadecenoate)
   H2O + Hexadecenoyl-CoA(n-C16:1CoA) → CoenzymeA + H+ + Hexadecenoate(n-C16:1)  (cytosol)

107. Fatty-acid-CoA ligase (octadecanoate transport via vectoral Co-A coupling)
   ATP [cytosol] + CoenzymeA [cytosol] + H+ [periplasm] + octadecanoate(n-C18:0) [periplasm] → AMP [cytosol] + H+ [cytosol] + Diphosphate [cytosol] + Stearoyl-CoA(n-C18:0CoA) [cytosol]

108. Fatty-acid-CoA thioesterase (octadecanoate), EC 3.1.2.2
   H2O + Stearoyl-CoA(n-C18:0CoA) → CoenzymeA + H+ + octadecanoate(n-C18:0)  (cytosol)

109. Fatty-acid-CoA ligase (octadecenoate transport via vectoral Co-A coupling)
   ATP [cytosol] + CoenzymeA [cytosol] + H+ [periplasm] + octadecenoate(n-C18:1) [periplasm] → AMP [cytosol] + H+ [cytosol] + Octadecenoyl-CoA(n-C18:1CoA) [cytosol] + Diphosphate [cytosol]

110. Fatty-acid-CoA thioesterase (octadecenoate)
   H2O + Octadecenoyl-CoA(n-C18:1CoA) → CoenzymeA + H+ + octadecenoate(n-C18:1)  (cytosol)

111. Fatty-acid-CoA ligase (hexanoate transport via vectoral Co-A coupling)
   ATP [cytosol] + CoenzymeA [cytosol] + H+ [periplasm] + Hexanoate(n-C6:0) [periplasm] → AMP [cytosol] + H+ [cytosol] + Hexanoyl-CoA(n-C6:0CoA) [cytosol] + Diphosphate [cytosol]

112. Fatty-acid-CoA thioesterase (hexanoate)
   H2O + Hexanoyl-CoA(n-C6:0CoA) → CoenzymeA + H+ + Hexanoate(n-C6:0)  (cytosol)

113. Fatty-acid-CoA ligase (octanoate transport via vectoral Co-A coupling)
   ATP [cytosol] + CoenzymeA [cytosol] + H+ [periplasm] + octanoate(n-C8:0) [periplasm] → AMP [cytosol] + H+ [cytosol] + Octanoyl-CoA(n-C8:0CoA) [cytosol] + Diphosphate [cytosol]

114. Fatty-acid-CoA thioesterase (octanoate)
   H2O + Octanoyl-CoA(n-C8:0CoA) → CoenzymeA + H+ + octanoate(n-C8:0)  (cytosol)

115. Glucose-1-phosphate thymidylyltransferase, EC 2.7.7.24
   dTTP + D-Glucose1-phosphate + H+ → dTDPglucose + Diphosphate  (cytosol)

116. DTDPglucose 4,6-dehydratase, EC 4.2.1.46
   dTDPglucose → dTDP-4-dehydro-6-deoxy-D-glucose + H2O  (cytosol)

117. DTDP-4-amino-4,6-dideoxy-D-glucose transaminase, EC 2.6.1.59
   dTDP-4-dehydro-6-deoxy-D-glucose + L-Glutamate → 2-Oxoglutarate + dTDP-4-amino-4,6-dideoxy-D-galactose  (cytosol)

118. DTDP-4-amino-4,6-dideoxy-D-glucose acetyltransferase, EC 2.3.1.210
   Acetyl-CoA + dTDP-4-amino-4,6-dideoxy-D-galactose → CoenzymeA + dTDP-4-acetamido-4,6-dideoxy-D-galactose + H+  (cytosol)

119. DTDP-4-dehydrorhamnose 3,5-epimerase, EC 5.1.3.13
   dTDP-4-dehydro-6-deoxy-D-glucose → dTDP-4-dehydro-6-deoxy-L-mannose  (cytosol)

120. DTDP-4-dehydrorhamnose reductase, EC 1.1.1.133
   dTDP-4-dehydro-6-deoxy-L-mannose + H+ + Nicotinamideadeninedinucleotidephosphate-reduced → dTDP-L-rhamnose + Nicotinamideadeninedinucleotidephosphate  (cytosol)

121. UTP-glucose-1-phosphate uridylyltransferase (irreversible), EC 2.7.7.64, 2.7.7.9
   D-Glucose1-phosphate + H+ + UTP → Diphosphate + UDPglucose  (cytosol)

122. Glutamine-fructose-6-phosphate transaminase, EC 2.6.1.16
   D-Fructose6-phosphate + L-Glutamine → D-Glucosamine6-phosphate + L-Glutamate  (cytosol)

123. Phosphoglucosamine mutase, EC 5.4.2.10
   D-Glucosamine1-phosphate ⇌ D-Glucosamine6-phosphate  (cytosol)

124. Glutamate racemase, EC 5.1.1.3
   D-Glutamate ⇌ L-Glutamate  (cytosol)

125. Myo-inositol 1-phosphatase, EC 3.1.3.25
   H2O + 1D-myo-Inositol1-phosphate → myo-Inositol + Phosphate  (cytosol)

126. Undecaprenyl-diphosphatase
   H2O + Undecaprenyldiphosphate → H+ + Phosphate + Undecaprenylphosphate  (cytosol)

127. Undecaprenyl-diphosphatase
   H2O + Undecaprenyldiphosphate → H+ + Phosphate + Undecaprenylphosphate  (periplasm)

128. UDPgalactopyranose mutase, EC 5.4.99.9
   UDPgalactose → UDP-D-galacto-1,4-furanose  (cytosol)

129. GDP-4-dehydro-6-deoxy-D-mannose epimerase, EC 5
   GDP-4-dehydro-6-deoxy-D-mannose → GDP-4-oxo-L-fucose  (cytosol)

130. GDP-4-oxo-L-fucose reductase, EC 1.1.1.271
   GDP-4-oxo-L-fucose + H+ + Nicotinamideadeninedinucleotidephosphate-reduced → GDP-L-fucose + Nicotinamideadeninedinucleotidephosphate  (cytosol)

131. GDP-mannose mannosyl hydrolase
   GDP-D-mannose + H2O → GDP + H+ + D-Mannose  (cytosol)

132. GDP-mannose phyrophosphatase, EC 3.6.1.-, 3.6.1.21
   GDP-D-mannose + H2O → GMP + 2 H+ + D-Mannose1-phosphate  (cytosol)

133. Mannose-1-phosphate guanylyltransferase (GDP), EC 2.7.7.22
   GDP + H+ + D-Mannose1-phosphate → GDP-D-mannose + Phosphate  (cytosol)

134. GDP-D-mannose dehydratase, EC 4.2.1.47
   GDP-D-mannose → GDP-4-dehydro-6-deoxy-D-mannose + H2O  (cytosol)